AGORA2 Escherichia coli DEC4D: Urea cycle
Organism: Escherichia coli DEC4D
9 reactions and 23 genes.

- Acetyl-CoA + L-glutamate → N-acetyl-L-glutamate(2-) + CoA + H+ in the cytosol. N-acetylglutamate synthase (EC 2.3.1.1), encoded by BC60_RS08835 or WP_000237947.1.
- N(2)-acetyl-L-ornithine + H2O ⇌ Acetate + Ornithine in the cytosol. Acetylornithine deacetylase, reversible (EC 3.5.1.14, 3.5.1.16), encoded by (WP_001301638.1 or BC60_RS02895) or WP_001277793.1 or (BC60_RS16605 or BC60_RS22570).
- L-arginine + Glycine ⇌ guanidinoacetic acid + Ornithine in the cytosol. Glycine Amidinotransferase, Cytosolic (EC 2.1.4.1), encoded by BC60_RS20825 or BC60_RS02945 or BC60_RS00960 or BC60_RS10775.
- Carbamoyl phosphate + Ornithine ⇌ L-citrulline + H+ + phosphate in the cytosol. ornithine carbamoyltransferase (EC 2.1.3.3), encoded by BC60_RS01635 or WP_000012925.1.
- H+ + Ornithine → CO2 + Putrescine in the cytosol. Ornithine Decarboxylase (EC 4.1.1.17), encoded by (WP_000839815.1 or BC60_RS08080 or WP_001292415.1 or BC60_RS21675) or (BC60_RS08735 or WP_001120698.1).
- S-Adenosylmethioninamine + Putrescine → 5-Methylthioadenosine + H+ + Spermidine in the cytosol. Spermidine Synthase (EC 2.5.1.16), encoded by BC60_RS00420.
- 2-acetamido-5-oxopentanoate + NADP+ + phosphate ⇌ N-acetyl-L-gamma-glutamyl phosphate(3-) + H+ + NADPH in the cytosol. N-acetyl-g-glutamyl-phosphate reductase (EC 1.2.1.38), encoded by WP_000935347.1 or BC60_RS02890.
- L-Glutamate 5-semialdehyde → 1-Pyrroline-5-carboxylate + H2O + H+ in the cytosol. L-Glutamate 5-Semialdehyde Dehydratase (Spontaneous), no gene assigned.
- L-glutamine + Pyruvate → 2-oxoglutaramate + L-alanine in the cytosol. L-Glutamine:Pyruvate Aminotransferase (EC 2.6.1.15), encoded by WP_000069223.1.